Glycine, serine and threonine metabolism in Dorea formicigenerans (metagenomic species pangenome msp_0506)
Subsystem of Gut microbiome atlas model msp_0506, a genome-scale metabolic model of Dorea formicigenerans (metagenomic species pangenome msp_0506). It holds 22 reactions.
The model file names no subsystems; reactions are grouped by the subsystem or pathway that their identifiers have in BiGG, VMH, KEGG or MetaCyc, so a group may be only a fragment of its pathway.

1. Succinyl-CoA:glycine C-succinyl-transferase(decarboxylating) (rxn00274), EC 2.3.1.29, 2.3.1.37
   CoA + L-2-Amino-acetoacetate → Acetyl-CoA + Glycine  (cytosol)

2. L-Threonine acetaldehyde-lyase (rxn00541), EC 4.1.2.5
   Glycine + Acetaldehyde → L-Threonine  (cytosol)

3. L-threonine ammonia-lyase (rxn00737), EC 4.3.1.19
   L-Threonine → NH3 + 2-Oxobutyrate  (cytosol)

4. L-Cystathionine Lysteine-lyase (deaminating) (rxn00742), EC 4.4.1.1
   H2O + Cystathionine ⇌ NH3 + L-Cysteine + 2-Oxobutyrate  (cytosol)

5. 5,10-Methylenetetrahydrofolate:glycine hydroxymethyltransferase (rxn00692), EC 2.1.2.1
   H2O + Glycine + 5-10-Methylenetetrahydrofolate ⇌ L-Serine + Tetrahydrofolate  (cytosol)

6. L-serine ammonia-lyase (rxn00165), EC 4.2.1.13, 4.3.1.15, 4.3.1.17, 4.3.1.19
   L-Serine → NH3 + Pyruvate  (cytosol)

7. L-Serine hydro-lyase (adding indoleglycerol-phosphate) (rxn01964), EC 4.2.1.20
   L-Serine + Indoleglycerol phosphate → H2O + L-Tryptophan + Glyceraldehyde3-phosphate  (cytosol)

8. CDPdiacylglycerol:L-serine 3-O-phosphatidyltransferase (rxn06044), EC 2.7.8.8
   L-Serine + CDP-diacylglycerol → CMP + H+ + ps_BS  (cytosol)

9. S-aminomethyldihydrolipoylprotein:(6S)-tetrahydrofolate (rxn06600), EC 2.1.2.10
   Tetrahydrofolate + S-Aminomethyldihydrolipoylprotein ⇌ NH3 + 5-10-Methylenetetrahydrofolate + Dihydrolipolprotein  (cytosol)

10. dihydrolipoylprotein:NAD+ oxidoreductase (rxn06493), EC 1.8.1.4
   NAD + Dihydrolipolprotein ⇌ NADH + H+ + Lipoylprotein  (cytosol)

11. glycine:lipoylprotein oxidoreductase (decarboxylating and (rxn06377), EC 1.4.4.2
   Glycine + H+ + Lipoylprotein → CO2 + S-Aminomethyldihydrolipoylprotein  (cytosol)

12. ATP:L-aspartate 4-phosphotransferase (rxn00337), EC 2.7.2.4
   ATP + L-Aspartate + H+ ⇌ ADP + 4-Phospho-L-aspartate  (cytosol)

13. L-Aspartate-4-semialdehyde:NADP+ oxidoreductase (phosphorylating) (rxn01643), EC 1.2.1.11
   NADP + Phosphate + L-Aspartate4-semialdehyde ⇌ NADPH + 4-Phospho-L-aspartate  (cytosol)

14. L-O-Phosphoserine phosphohydrolase (rxn00420), EC 3.1.3.3
   H2O + phosphoserine → Phosphate + L-Serine + H+  (cytosol)

15. Sarcosine:oxygen oxidoreductase (demethylating) (rxn00433), EC 1.5.3.1
   H2O + O2 + Sarcosine → H2O2 + Glycine + Formaldehyde  (cytosol)

16. ATP:L-homoserine O-phosphotransferase (rxn01300), EC 2.7.1.39
   ATP + L-Homoserine → ADP + O-Phospho-L-homoserine  (cytosol)

17. O-Phospho-L-homoserine phospho-lyase (adding water) (rxn01069), EC 4.2.3.1, 4.2.99.2
   H2O + O-Phospho-L-homoserine → Phosphate + H+ + L-Threonine  (cytosol)

18. p-cumic alcohol:NAD+ oxidoreductase (rxn01867), EC 1.2.1.8
   H2O + NAD + Betaine aldehyde → NADH + 2 H+ + BET  (cytosol)

19. p-Cumic alcohol:NADP+ oxidoreductase (rxn01868), EC 1.2.1.8
   H2O + NADP + Betaine aldehyde → NADPH + 2 H+ + BET  (cytosol)

20. 3-Phosphoserine:2-oxoglutarate aminotransferase (rxn02914), EC 2.6.1.52
   2-Oxoglutarate + phosphoserine ⇌ L-Glutamate + 3-Phosphonooxypyruvate  (cytosol)

21. 3-Phospho-D-glycerate:NAD+ 2-oxidoreductase (rxn01101), EC 1.1.1.95
   NADH + H+ + 3-Phosphonooxypyruvate → NAD + 3-Phosphoglycerate  (cytosol)

22. L-Allothreonine acetaldehyde-lyase (rxn04142), EC 4.1.2.5
   L-Allothreonine → Glycine + Acetaldehyde  (cytosol)